One subsystem of 2702.104 (emmamglass/bacterialvaginosis_interactions), a genome-scale metabolic model of Gardnerella vaginalis: 13 reactions and 19 genes.
The model file names no subsystems; reactions are grouped by the subsystem or pathway that their identifiers have in BiGG, VMH, KEGG or MetaCyc, so a group may be only a fragment of its pathway.
Identifiers like aarg:Aargi30884_05980 are KEGG genes, often of other species, which seem to stand in for this genome's matching genes.

reaction | equation | compartment | EC | gene rule | PMID
beta-D-Glucose 1-phosphate 1,6-phosphomutase | beta-D-Glucose 1-phosphate ⇌ beta-D-Glucose 6-phosphate | cytosol | 5.4.2.6 | aarg:Aargi30884_05980 or gvh:HMPREF9231_0274 or mbu:Mbur_1556 | -
R06088 | H2O + Sucrose ⇌ FRUCTOSE + ALPHA-D-GLUCOSE | cytosol | 3.2.1.20, 3.2.1.26, 3.2.1.48 | ane:AN27039_2097 or riv:Riv7116_2068 or bfr:BF1397 | -
maltose glucohydrolase | Maltose + H2O ⇌ 2 ALPHA-D-GLUCOSE | cytosol | 3.2.1.20 | ane:AN27039_2097 or riv:Riv7116_2068 or bfr:BF1397 | -
Maltose:phosphate 1-beta-D-glucosyltransferase | beta-D-Glucose 1-phosphate + ALPHA-D-GLUCOSE → Phosphate + Maltose | cytosol | 2.4.1.8 | cale:FDN13_04460 or pri:PRIO_4729 | -
Maltose alpha-D-glucosylmutase | Maltose ⇌ TRHL | cytosol | 5.4.99.16 | gvh:HMPREF9231_1307 | -
Isomaltose 6-alpha-D-glucanohydrolase | Brachiose + H2O ⇌ beta-D-Glucose + ALPHA-D-GLUCOSE | cytosol | 3.2.1.10 | gvh:HMPREF9231_0082 | -
Cellobiose Glucohydrolase | CELB + H2O ⇌ 2 beta-D-Glucose | cytosol | 3.2.1.21 | now:GBF35_11770 or noa:BKM31_32915 | -
1,4-beta-D-Glucan glucohydrolase | Cellopentaose + H2O ⇌ Cellotetraose + ALPHA-D-GLUCOSE | cytosol | 3.2.1.74 | - | -
1,4-beta-D-Glucan glucohydrolase | Cellohexaose + H2O ⇌ Cellopentaose + ALPHA-D-GLUCOSE | cytosol | 3.2.1.74 | - | -
1,4-beta-D-Glucan glucohydrolase | H2O + Celloheptaose ⇌ Cellohexaose + ALPHA-D-GLUCOSE | cytosol | 3.2.1.74 | - | -
Hexokinase | ATP + FRUCTOSE ⇌ ADP + H+ + 6-O-phosphonato-beta-D-fructofuranose | cytosol | 2.7.1.1, 2.7.1.4 | gvh:HMPREF9231_0350 | -
1,4-alpha-D-Glucan:orthophosphate alpha-D-glucosyltransferase | Glucose-1-phosphate + Amylose ⇌ Starch + Phosphate | cytosol | 2.4.1.1 | gvg:HMPREF0421_20237 or gvh:HMPREF9231_1311 or gvh:HMPREF9231_0237 or gvh:HMPREF9231_0024 or gvh:HMPREF9231_0306 or ppac:PAP_09225 | -
D-Glucoside glucohydrolase | D-Glucoside + H2O ⇌ ROH + D-Glucose | cytosol | 3.2.1.21 | now:GBF35_11770 or noa:BKM31_32915 | -

Genes: aarg:Aargi30884_05980, gvh:HMPREF9231_0274, mbu:Mbur_1556, ane:AN27039_2097, riv:Riv7116_2068, bfr:BF1397, gvg:HMPREF0421_20237, gvh:HMPREF9231_1311, gvh:HMPREF9231_0237, gvh:HMPREF9231_0024, gvh:HMPREF9231_0306, ppac:PAP_09225, now:GBF35_11770, noa:BKM31_32915, cale:FDN13_04460, pri:PRIO_4729, gvh:HMPREF9231_1307, gvh:HMPREF9231_0350, gvh:HMPREF9231_0082

Subsystem: Starch and sucrose metabolism